De Novo Triacylglycerol Biosynthesis TG(20:3(8Z,11Z,14Z)/22:5(7Z,10Z,13Z,16Z,19Z)/24:1(15Z)) (SMP0076780, PW077796)

Organism: Bos taurus
Category: Metabolic

Reactions:
1. NADH + Dihydroxyacetone phosphate + Hydrogen Ion => NAD + Glycerol 3-phosphate; catalyst: Glycerol-3-phosphate dehydrogenase [NAD(+)], cytoplasmic (GPD1)
2. Dihomo-gamma-Linolenoyl-CoA + Glycerol 3-phosphate => Coenzyme A + LPA(20:3(8Z,11Z,14Z)/0:0); catalyst: Dihydroxyacetone phosphate acyltransferase (GNPAT)
3. Transport: LPA(20:3(8Z,11Z,14Z)/0:0) [Mitochondrial Outer Membrane] => LPA(20:3(8Z,11Z,14Z)/0:0) [Endoplasmic Reticulum Membrane]
4. Clupanodonoyl-CoA + LPA(20:3(8Z,11Z,14Z)/0:0) => Coenzyme A + PA(20:3(8Z,11Z,14Z)/22:5(7Z,10Z,13Z,16Z,19Z)); catalyst: 1-acyl-sn-glycerol-3-phosphate acyltransferase alpha (AGPAT1)
5. Water + PA(20:3(8Z,11Z,14Z)/22:5(7Z,10Z,13Z,16Z,19Z)) => Phosphate + DG(20:3(8Z,11Z,14Z)/22:5(7Z,10Z,13Z,16Z,19Z)/0:0); catalyst: Lipin 1 (LPIN1)
6. Nervonoyl-CoA + DG(20:3(8Z,11Z,14Z)/22:5(7Z,10Z,13Z,16Z,19Z)/0:0) => Coenzyme A + TG(20:3(8Z,11Z,14Z)/22:5(7Z,10Z,13Z,16Z,19Z)/24:1(15Z)); catalyst: Diacylglycerol O-acyltransferase 1 (DGAT1)

Linked pathways:
Glycolysis via Dihydroxyacetone phosphate

Proteins:
Glycerol-3-phosphate dehydrogenase [NAD(+)], cytoplasmic (GPD1, Q5EA88); Dihydroxyacetone phosphate acyltransferase (GNPAT, A4IF87); Lipin 1 (LPIN1, E1BPE8); Diacylglycerol O-acyltransferase 1 (DGAT1, Q8MK44); 1-acyl-sn-glycerol-3-phosphate acyltransferase alpha (AGPAT1, Q95JH2)

Metabolites:
Clupanodonoyl-CoA; Coenzyme A; DG(20:3(8Z,11Z,14Z)/22:5(7Z,10Z,13Z,16Z,19Z)/0:0); Dihomo-gamma-Linolenoyl-CoA; Dihydroxyacetone phosphate; Glycerol 3-phosphate; Hydrogen Ion; LPA(20:3(8Z,11Z,14Z)/0:0); NAD; NADH; Nervonoyl-CoA; PA(20:3(8Z,11Z,14Z)/22:5(7Z,10Z,13Z,16Z,19Z)); Phosphate; TG(20:3(8Z,11Z,14Z)/22:5(7Z,10Z,13Z,16Z,19Z)/24:1(15Z)); Water

Description:
A triglyceride (TG, triacylglycerol, TAG, or triacylglyceride) is an ester derived from glycerol and three fatty acids. Triglycerides are the main constituents of body fat in humans and other animals, as well as vegetable fat. They are also present in the blood to enable the bidirectional transference of adipose fat and blood glucose from the liver, and are a major component of human skin oils (Wikipedia). De novo biosynthesis of triglycerides is also known as the phosphatidic acid pathway, and it is mainly associated with the liver and adipose tissue. All membrane-localized enzymes are coloured dark green in the image. First, dihydroxyacetone phosphate (or glycerone phosphate) from glycolysis is used by the cytosolic enzyme glycerol-3-phosphate dehydrogenase [NAD(+)] to synthesize sn-glycerol 3-phosphate. Second, the mitochondrial outer membrane enzyme glycerol-3-phosphate acyltransferase esterifies an acyl-group to the sn-1 position of sn-glycerol 3-phosphate to form 1-acyl-sn-glycerol 3-phosphate (lysophosphatidic acid or LPA). The next three steps are localized to the endoplasmic reticulum membrane. The enzyme 1-acyl-sn-glycerol-3-phosphate acyltransferase converts LPA into phosphatidic acid (1,2-diacyl-sn-glycerol 3-phosphate) by esterifying an acyl-group to the sn-2 position of the glycerol backbone. Next, magnesium-dependent phosphatidate phosphatase catalyzes the conversion of phosphatidic acid into diacylglycerol. Last, the enzyme diacylglycerol O-acyltransferase synthesizes triacylglycerol from diacylglycerol and a fatty acyl-CoA.